Cardiolipin Biosynthesis CL(16:1(9Z)/20:4(8Z,11Z,14Z,17Z)/20:4(8Z,11Z,14Z,17Z)/20:4(8Z,11Z,14Z,17Z)) (SMP0084372, PW085390)

Organism: Caenorhabditis elegans
Category: Metabolic

Summary:
Cardiolipin (CL) is an important component of the inner mitochondrial membrane where it constitutes about 20% of the total lipid composition. It is essential for the optimal function of numerous enzymes that are involved in mitochondrial energy metabolism (Wikipedia). Cardiolipin biosynthesis occurs mainly in the mitochondria, but there also exists an alternative synthesis route for CDP-diacylglycerol that takes place in the endoplasmic reticulum. This second route may supplement this pathway. All membrane-localized enzymes are coloured dark green in the image. First, dihydroxyacetone phosphate (or glycerone phosphate) from glycolysis is used by the cytosolic enzyme glycerol-3-phosphate dehydrogenase [NAD(+)] to synthesize sn-glycerol 3-phosphate. Second, the mitochondrial outer membrane enzyme glycerol-3-phosphate acyltransferase esterifies an acyl-group to the sn-1 position of sn-glycerol 3-phosphate to form 1-acyl-sn-glycerol 3-phosphate (lysophosphatidic acid or LPA). Third, the enzyme 1-acyl-sn-glycerol-3-phosphate acyltransferase converts LPA into phosphatidic acid (PA or 1,2-diacyl-sn-glycerol 3-phosphate) by esterifying an acyl-group to the sn-2 position of the glycerol backbone. PA is then transferred to the inner mitochondrial membrane to continue cardiolipin synthesis. Fourth, magnesium-dependent phosphatidate cytidylyltransferase catalyzes the conversion of PA into CDP-diacylglycerol. Fifth, CDP-diacylglycerol--glycerol-3-phosphate 3-phosphatidyltransferase synthesizes phosphatidylglycerophosphate (PGP). Sixth, phosphatidylglycerophosphatase and protein-tyrosine phosphatase dephosphorylates PGP to form phosphatidylglycerol (PG). Last, cardiolipin synthase catalyzes the synthesis of cardiolipin by transferring a phosphatidyl group from a second CDP-diacylglycerol to PG.

Reactions and transport:
1. NADH + Dihydroxyacetone phosphate + Hydrogen Ion => NAD + Glycerol 3-phosphate; enzyme: Glycerol-3-phosphate dehydrogenase [NAD(+)], cytoplasmic (gpdh-2)
2. Palmitoleyl-CoA + Glycerol 3-phosphate => Coenzyme A + LPA(16:1(9Z)/0:0); enzyme: Probable glycerol-3-phosphate acyltransferase, mitochondrial (acl-6)
3. LPA(16:1(9Z)/0:0) + Eicosatetraenoyl-CoA => Coenzyme A + PA(16:1(9Z)/20:4(8Z,11Z,14Z,17Z)); enzyme: Putative 1-acyl-sn-glycerol-3-phosphate acyltransferase acl-1 (acl-1)
4. Transport: PA(16:1(9Z)/20:4(8Z,11Z,14Z,17Z)) [Mitochondrial Outer Membrane] => PA(16:1(9Z)/20:4(8Z,11Z,14Z,17Z)) [Mitochondrial Inner Membrane]
5. Cytidine triphosphate + PA(16:1(9Z)/20:4(8Z,11Z,14Z,17Z)) => CDP-DG(16:1(9Z)/20:4(8Z,11Z,14Z,17Z)) + Pyrophosphate; enzyme: Phosphatidate cytidylyltransferase (cdgs-1); EC 2.7.7.41
6. CDP-DG(16:1(9Z)/20:4(8Z,11Z,14Z,17Z)) + Glycerol 3-phosphate => Cytidine monophosphate + PGP(16:1(9Z)/20:4(8Z,11Z,14Z,17Z)); enzyme: CDP-diacylglycerol--glycerol-3-phosphate 3-phosphatidyltransferase (pgs-1); EC 2.7.8.5
7. Water + PGP(16:1(9Z)/20:4(8Z,11Z,14Z,17Z)) => Phosphate + PG(16:1(9Z)/20:4(8Z,11Z,14Z,17Z)); enzyme: Uncharacterized protein (F13D11.3)
8. CDP-DG(20:4(8Z,11Z,14Z,17Z)/20:4(8Z,11Z,14Z,17Z)) + PG(16:1(9Z)/20:4(8Z,11Z,14Z,17Z)) => Cytidine monophosphate + CL(16:1(9Z)/20:4(8Z,11Z,14Z,17Z)/20:4(8Z,11Z,14Z,17Z)/20:4(8Z,11Z,14Z,17Z)); enzyme: Probable cardiolipin synthase (CMP-forming) (crls-1)

Linked pathways:
Glycolysis via Dihydroxyacetone phosphate

Proteins:
Probable glycerol-3-phosphate dehydrogenase 2 (gpdh-2, P34517); Probable cardiolipin synthase (CMP-forming) (crls-1, O01916); Uncharacterized protein (F13D11.3, Q19388); CDP-diacylglycerol--glycerol-3-phosphate 3-phosphatidyltransferase (pgs-1, Q9BL79); Phosphatidate cytidylyltransferase (cdgs-1, P53439); Putative 1-acyl-sn-glycerol-3-phosphate acyltransferase acl-1 (acl-1, Q93841); Probable glycerol-3-phosphate acyltransferase, mitochondrial (acl-6, Q22949)

Metabolites:
CDP-DG(16:1(9Z)/20:4(8Z,11Z,14Z,17Z)); CDP-DG(20:4(8Z,11Z,14Z,17Z)/20:4(8Z,11Z,14Z,17Z)); CL(16:1(9Z)/20:4(8Z,11Z,14Z,17Z)/20:4(8Z,11Z,14Z,17Z)/20:4(8Z,11Z,14Z,17Z)); Coenzyme A; Cytidine monophosphate; Cytidine triphosphate; Dihydroxyacetone phosphate; Eicosatetraenoyl-CoA; Glycerol 3-phosphate; Hydrogen Ion; LPA(16:1(9Z)/0:0); NAD; NADH; PA(16:1(9Z)/20:4(8Z,11Z,14Z,17Z)); PG(16:1(9Z)/20:4(8Z,11Z,14Z,17Z)); PGP(16:1(9Z)/20:4(8Z,11Z,14Z,17Z)); Palmitoleyl-CoA; Phosphate; Pyrophosphate; Water